MEint1091 (celawson87/reverseEcology): One carbon pool by folate
Organism: an organism or community that the file does not name
5 reactions and 3 genes.
The model file names no subsystems; reactions are grouped by the subsystem or pathway that their identifiers have in BiGG, VMH, KEGG or MetaCyc, so a group may be only a fragment of its pathway.

reaction | equation | compartment | EC | gene rule | PMID
5-methyltetrahydrofolate:NADP+ oxidoreductase | NADP + 5-Methyltetrahydrofolate <=> H+ + 5-10-Methylenetetrahydrofolate + NADPH | cytosol | 1.5.1.20 | MEint1091_CDS_3466 | -
5-methyltetrahydrofolate:NAD+ oxidoreductase | NAD + 5-Methyltetrahydrofolate <=> NADH + H+ + 5-10-Methylenetetrahydrofolate | cytosol | 1.5.1.20 | MEint1091_CDS_3466 | -
5,10-methylenetetrahydrofolate:NADP+ oxidoreductase | NADP + 5-10-Methylenetetrahydrofolate <=> 5-10-Methenyltetrahydrofolate + NADPH | cytosol | 1.5.1.5 | MEint1091_CDS_3534 and MEint1091_CDS_3534 | -
5,10-Methenyltetrahydrofolate 5-hydrolase(decyclizing) | H2O + 5-10-Methenyltetrahydrofolate <=> H+ + 10-Formyltetrahydrofolate | cytosol | 3.5.4.9 | (MEint1091_CDS_3534 and MEint1091_CDS_3534) or MEint1091_CDS_3667 | -
Formate:tetrahydrofolate ligase (ADP-forming) | Tetrahydrofolate + Formate + ATP <=> Phosphate + ADP + 10-Formyltetrahydrofolate | cytosol | 6.3.4.3 | MEint1091_CDS_3667 | -

Genes: MEint1091_CDS_3466, MEint1091_CDS_3667, MEint1091_CDS_3534